Organism: Bos taurus
Category: Metabolic

Description
A triglyceride (TG, triacylglycerol, TAG, or triacylglyceride) is an ester derived from glycerol and three fatty acids. Triglycerides are the main constituents of body fat in humans and other animals, as well as vegetable fat. They are also present in the blood to enable the bidirectional transference of adipose fat and blood glucose from the liver, and are a major component of human skin oils (Wikipedia). De novo biosynthesis of triglycerides is also known as the phosphatidic acid pathway, and it is mainly associated with the liver and adipose tissue. All membrane-localized enzymes are coloured dark green in the image. First, dihydroxyacetone phosphate (or glycerone phosphate) from glycolysis is used by the cytosolic enzyme glycerol-3-phosphate dehydrogenase [NAD(+)] to synthesize sn-glycerol 3-phosphate. Second, the mitochondrial outer membrane enzyme glycerol-3-phosphate acyltransferase esterifies an acyl-group to the sn-1 position of sn-glycerol 3-phosphate to form 1-acyl-sn-glycerol 3-phosphate (lysophosphatidic acid or LPA). The next three steps are localized to the endoplasmic reticulum membrane. The enzyme 1-acyl-sn-glycerol-3-phosphate acyltransferase converts LPA into phosphatidic acid (1,2-diacyl-sn-glycerol 3-phosphate) by esterifying an acyl-group to the sn-2 position of the glycerol backbone. Next, magnesium-dependent phosphatidate phosphatase catalyzes the conversion of phosphatidic acid into diacylglycerol. Last, the enzyme diacylglycerol O-acyltransferase synthesizes triacylglycerol from diacylglycerol and a fatty acyl-CoA.

Proteins
Glycerol-3-phosphate dehydrogenase [NAD(+)], cytoplasmic (GPD1, Q5EA88); Dihydroxyacetone phosphate acyltransferase (GNPAT, A4IF87); Lipin 1 (LPIN1, E1BPE8); Diacylglycerol O-acyltransferase 1 (DGAT1, Q8MK44); 1-acyl-sn-glycerol-3-phosphate acyltransferase alpha (AGPAT1, Q95JH2)

Metabolites
Anteisopentacosanoyl-CoA; Coenzyme A; DG(10:0/15:0/0:0); Decanoyl-CoA; Dihydroxyacetone phosphate; Glycerol 3-phosphate; Hydrogen Ion; LPA(10:0/0:0); NAD; NADH; PA(10:0/15:0); Pentadecanoyl-CoA; Phosphate; TG(10:0/15:0/a-25:0); Water

Reactions
1. NADH + Dihydroxyacetone phosphate + Hydrogen Ion => NAD + Glycerol 3-phosphate; catalysed by Glycerol-3-phosphate dehydrogenase [NAD(+)], cytoplasmic (GPD1)
2. Decanoyl-CoA + Glycerol 3-phosphate => Coenzyme A + LPA(10:0/0:0); catalysed by Dihydroxyacetone phosphate acyltransferase (GNPAT)
3. Transport: LPA(10:0/0:0) [Mitochondrial Outer Membrane] => LPA(10:0/0:0) [Endoplasmic Reticulum Membrane]
4. LPA(10:0/0:0) + Pentadecanoyl-CoA => Coenzyme A + PA(10:0/15:0); catalysed by 1-acyl-sn-glycerol-3-phosphate acyltransferase alpha (AGPAT1)
5. PA(10:0/15:0) + Water => DG(10:0/15:0/0:0) + Phosphate; catalysed by Lipin 1 (LPIN1)
6. DG(10:0/15:0/0:0) + Anteisopentacosanoyl-CoA => Coenzyme A + TG(10:0/15:0/a-25:0); catalysed by Diacylglycerol O-acyltransferase 1 (DGAT1)

Linked pathways
Glycolysis via Dihydroxyacetone phosphate

Pathway: De Novo Triacylglycerol Biosynthesis TG(10:0/15:0/a-25:0) (SMP0108613, PW109655)